iIT341 (opencobra/m_model_collection): Fructose and mannose metabolism
Organism: Helicobacter pylori 26695
3 reactions and 3 genes.
The model file names no subsystems; reactions are grouped by the subsystem or pathway that their identifiers have in BiGG, VMH, KEGG or MetaCyc, so a group may be only a fragment of its pathway.

- D-Fructose 1-phosphate <-> Dihydroxyacetone phosphate + D-Glyceraldehyde in the cytosol. D-Fructose 1-phosphate D-glyceraldehyde-3-phosphate-lyase (EC 4.1.2.13), encoded by HP0176.
- GDP-4-dehydro-6-deoxy-D-mannose + NADPH + H+ -> GDP-L-fucose + NADP+ in the cytosol. GDP-L-fucose synthase (EC 1.1.1.271), encoded by HP0045.
- H+ + D-Mannose 1-phosphate + GDP <-> GDP-D-mannose + Phosphate in the cytosol. mannose-1-phosphate guanylyltransferase (GDP) reversible, encoded by HP0043.